A KEGG organism pathway
Organism: Telopea speciosissima (New South Wales waratah) (Eukaryotes > Plants > Eudicots > Protea family)
Genes are placed on KEGG's reference pathway by orthology. The organism may not use every step.

## Reaction sequence 1
1) Pyruvate => (S)-2-Acetolactate. (S)-2-Acetolactate + CO2 <=> 2 Pyruvate (R00226, EC 2.2.1.6). Catalysed by acetolactate synthase I/II/III large subunit: 122664342, 122667596, 122667597; acetolactate synthase I/III small subunit: 122656026.
2) (S)-2-Acetolactate <=> 3-Hydroxy-3-methyl-2-oxobutanoic acid (R05071, EC 1.1.1.86). Catalysed by ketol-acid reductoisomerase: 122640029, 122651900.
3) 3-Hydroxy-3-methyl-2-oxobutanoic acid => (R)-2,3-Dihydroxy-3-methylbutanoate. (R)-2,3-Dihydroxy-3-methylbutanoate + NADP+ <=> 3-Hydroxy-3-methyl-2-oxobutanoic acid + NADPH + H+ (R04440, EC 1.1.1.86). Catalysed by ketol-acid reductoisomerase: 122640029, 122651900.
* Alternative to steps 2-3: (S)-2-Acetolactate => (R)-2,3-Dihydroxy-3-methylbutanoate. (R)-2,3-Dihydroxy-3-methylbutanoate + NADP+ <=> (S)-2-Acetolactate + NADPH + H+ (R04439, EC 1.1.1.86). Catalysed by ketol-acid reductoisomerase: 122640029, 122651900.
4) (R)-2,3-Dihydroxy-3-methylbutanoate => 3-Methyl-2-oxobutanoic acid. (R)-2,3-Dihydroxy-3-methylbutanoate <=> 3-Methyl-2-oxobutanoic acid + H2O (R04441, EC 4.2.1.9). Catalysed by dihydroxy-acid dehydratase: 122655964.
5) 3-Methyl-2-oxobutanoic acid <=> L-Valine. L-Valine + 2-Oxoglutarate <=> 3-Methyl-2-oxobutanoic acid + L-Glutamate (R01214, EC 2.6.1.42). Catalysed by branched-chain amino acid aminotransferase: 122657101, 122660579, 122661033, 122667626.
6) New starting compound: 2-Oxobutanoate => (S)-2-Aceto-2-hydroxybutanoate. Pyruvate + 2-Oxobutanoate <=> (S)-2-Aceto-2-hydroxybutanoate + CO2 (R08648, EC 2.2.1.6). Catalysed by acetolactate synthase I/II/III large subunit: 122664342, 122667596, 122667597; acetolactate synthase I/III small subunit: 122656026.
7) (S)-2-Aceto-2-hydroxybutanoate <=> (R)-3-Hydroxy-3-methyl-2-oxopentanoate (R05069, EC 1.1.1.86). Catalysed by ketol-acid reductoisomerase: 122640029, 122651900.
8) (R)-3-Hydroxy-3-methyl-2-oxopentanoate => (R)-2,3-Dihydroxy-3-methylpentanoate. (R)-2,3-Dihydroxy-3-methylpentanoate + NADP+ <=> (R)-3-Hydroxy-3-methyl-2-oxopentanoate + NADPH + H+ (R05068, EC 1.1.1.86). Catalysed by ketol-acid reductoisomerase: 122640029, 122651900.
9) (R)-2,3-Dihydroxy-3-methylpentanoate => (S)-3-Methyl-2-oxopentanoic acid. (R)-2,3-Dihydroxy-3-methylpentanoate <=> (S)-3-Methyl-2-oxopentanoic acid + H2O (R05070, EC 4.2.1.9). Catalysed by dihydroxy-acid dehydratase: 122655964.
10) (S)-3-Methyl-2-oxopentanoic acid <=> L-Isoleucine. L-Isoleucine + 2-Oxoglutarate <=> (S)-3-Methyl-2-oxopentanoic acid + L-Glutamate (R02199, EC 2.6.1.42). Catalysed by branched-chain amino acid aminotransferase: 122657101, 122660579, 122661033, 122667626.

## Reaction sequence 2
1) L-Aspartate => 4-Phospho-L-aspartate. ATP + L-Aspartate <=> ADP + 4-Phospho-L-aspartate (R00480, EC 2.7.2.4). Catalysed by aspartate kinase: 122656359, 122672862; bifunctional aspartokinase / homoserine dehydrogenase 1: 122661324.
2) 4-Phospho-L-aspartate => L-Aspartate 4-semialdehyde. L-Aspartate 4-semialdehyde + Orthophosphate + NADP+ <=> 4-Phospho-L-aspartate + NADPH + H+ (R02291, EC 1.2.1.11). Catalysed by aspartate-semialdehyde dehydrogenase: 122652490.
3) L-Aspartate 4-semialdehyde => (2S,4S)-4-Hydroxy-2,3,4,5-tetrahydrodipicolinate. L-Aspartate 4-semialdehyde + Pyruvate <=> (2S,4S)-4-Hydroxy-2,3,4,5-tetrahydrodipicolinate + H2O (R10147, EC 4.3.3.7). Catalysed by 4-hydroxy-tetrahydrodipicolinate synthase: 122646707, 122655613, 122659268, 122660281, 122660290, 122661472, 122669687.
4) (2S,4S)-4-Hydroxy-2,3,4,5-tetrahydrodipicolinate => 2,3,4,5-Tetrahydrodipicolinate. 2,3,4,5-Tetrahydrodipicolinate + NAD+ + H2O <=> (2S,4S)-4-Hydroxy-2,3,4,5-tetrahydrodipicolinate + NADH + H+ (R04198, EC 1.17.1.8). Catalysed by 4-hydroxy-tetrahydrodipicolinate reductase: 122646521, 122663583. Alternatively: 2,3,4,5-Tetrahydrodipicolinate + NADP+ + H2O <=> (2S,4S)-4-Hydroxy-2,3,4,5-tetrahydrodipicolinate + NADPH + H+ (R04199, EC 1.17.1.8). Catalysed by 4-hydroxy-tetrahydrodipicolinate reductase: 122646521, 122663583.
5) 2,3,4,5-Tetrahydrodipicolinate => LL-2,6-Diaminoheptanedioate. LL-2,6-Diaminoheptanedioate + 2-Oxoglutarate <=> 2,3,4,5-Tetrahydrodipicolinate + L-Glutamate + H2O (R07613, EC 2.6.1.83). Catalysed by LL-diaminopimelate aminotransferase: 122639780, 122648657, 122667388, 122668076.
6) LL-2,6-Diaminoheptanedioate <=> meso-2,6-Diaminoheptanedioate (R02735, EC 5.1.1.7). Catalysed by diaminopimelate epimerase: 122645864.
7) meso-2,6-Diaminoheptanedioate => L-Lysine. meso-2,6-Diaminoheptanedioate <=> L-Lysine + CO2 (R00451, EC 4.1.1.20). Catalysed by diaminopimelate decarboxylase: 122658702, 122661797.

## Reaction sequence 3
1) 5-Phospho-alpha-D-ribose 1-diphosphate => 1-(5-Phospho-D-ribosyl)-ATP. 1-(5-Phospho-D-ribosyl)-ATP + Diphosphate <=> ATP + 5-Phospho-alpha-D-ribose 1-diphosphate (R01071, EC 2.4.2.17). Catalysed by ATP phosphoribosyltransferase: 122645977, 122669912.
2) 1-(5-Phospho-D-ribosyl)-ATP => Phosphoribosyl-AMP. 1-(5-Phospho-D-ribosyl)-ATP + H2O <=> Phosphoribosyl-AMP + Diphosphate (R04035, EC 3.6.1.31). Catalysed by phosphoribosyl-AMP cyclohydrolase / phosphoribosyl-ATP pyrophosphohydrolase: 122640975, 122664788.
3) Phosphoribosyl-AMP => 5-(5-Phospho-D-ribosylaminoformimino)-1-(5-phosphoribosyl)-imidazole-4-carboxamide. Phosphoribosyl-AMP + H2O <=> 5-(5-Phospho-D-ribosylaminoformimino)-1-(5-phosphoribosyl)-imidazole-4-carboxamide (R04037, EC 3.5.4.19). Catalysed by phosphoribosyl-AMP cyclohydrolase / phosphoribosyl-ATP pyrophosphohydrolase: 122640975, 122664788.
4) 5-(5-Phospho-D-ribosylaminoformimino)-1-(5-phosphoribosyl)-imidazole-4-carboxamide <=> N-(5'-Phospho-D-1'-ribulosylformimino)-5-amino-1-(5''-phospho-D-ribosyl)-4-imidazolecarboxamide (R04640, EC 5.3.1.16). Catalysed by phosphoribosylformimino-5-aminoimidazole carboxamide ribotide isomerase: 122653016.
5) N-(5'-Phospho-D-1'-ribulosylformimino)-5-amino-1-(5''-phospho-D-ribosyl)-4-imidazolecarboxamide => D-erythro-1-(Imidazol-4-yl)glycerol 3-phosphate. N-(5'-Phospho-D-1'-ribulosylformimino)-5-amino-1-(5''-phospho-D-ribosyl)-4-imidazolecarboxamide + L-Glutamine <=> D-erythro-1-(Imidazol-4-yl)glycerol 3-phosphate + 1-(5'-Phosphoribosyl)-5-amino-4-imidazolecarboxamide + L-Glutamate (R04558, EC 4.3.2.10). Catalysed by imidazole glycerol-phosphate synthase: 122642884.
6) D-erythro-1-(Imidazol-4-yl)glycerol 3-phosphate => 3-(Imidazol-4-yl)-2-oxopropyl phosphate. D-erythro-1-(Imidazol-4-yl)glycerol 3-phosphate <=> 3-(Imidazol-4-yl)-2-oxopropyl phosphate + H2O (R03457, EC 4.2.1.19). Catalysed by imidazoleglycerol-phosphate dehydratase: 122641976, 122663869.
7) 3-(Imidazol-4-yl)-2-oxopropyl phosphate => L-Histidinol phosphate. L-Histidinol phosphate + 2-Oxoglutarate <=> 3-(Imidazol-4-yl)-2-oxopropyl phosphate + L-Glutamate (R03243, EC 2.6.1.9). Catalysed by histidinol-phosphate aminotransferase: 122661579, 122668734.
8) L-Histidinol phosphate => L-Histidinol. L-Histidinol phosphate + H2O <=> L-Histidinol + Orthophosphate (R03013, EC 3.1.3.15). Catalysed by inositol-phosphate phosphatase / L-galactose 1-phosphate phosphatase / histidinol-phosphatase: 122657434, 122661423.
9) L-Histidinol => L-Histidinal. L-Histidinol + NAD+ <=> L-Histidinal + NADH + H+ (R03012, EC 1.1.1.23). Catalysed by histidinol dehydrogenase: 122649593.
10) L-Histidinal => L-Histidine. L-Histidinal + H2O + NAD+ <=> L-Histidine + NADH + H+ (R01163, EC 1.1.1.23). Catalysed by histidinol dehydrogenase: 122649593.

## Reaction sequence 4 (genes listed for only part of it)
1) L-Aspartate => 4-Phospho-L-aspartate. Reaction R00480 (122656359, 122672862, 122661324), as in step 1 of reaction sequence 2.
2) 4-Phospho-L-aspartate => L-Aspartate 4-semialdehyde. Reaction R02291 (122652490), as in step 2 of reaction sequence 2.
3) L-Aspartate 4-semialdehyde => L-Homoserine. L-Homoserine + NAD+ <=> L-Aspartate 4-semialdehyde + NADH + H+ (R01773, EC 1.1.1.3). Catalysed by bifunctional aspartokinase / homoserine dehydrogenase 1: 122661324. Alternatively: L-Homoserine + NADP+ <=> L-Aspartate 4-semialdehyde + NADPH + H+ (R01775, EC 1.1.1.3). Catalysed by bifunctional aspartokinase / homoserine dehydrogenase 1: 122661324.
4) L-Homoserine => O-Succinyl-L-homoserine. Reaction R01777. No gene is listed for this step.
5) O-Succinyl-L-homoserine => L-Cystathionine. O-Succinyl-L-homoserine + L-Cysteine <=> L-Cystathionine + Succinate (R03260, EC 2.5.1.48). Catalysed by cystathionine gamma-synthase: 122654147, 122671282.
6) From the product of step 3: L-Homoserine => O-Phospho-L-homoserine. ATP + L-Homoserine <=> ADP + O-Phospho-L-homoserine (R01771, EC 2.7.1.39). Catalysed by homoserine kinase: 122643545, 122643678, 122643681, 122643682, 122643683, 122644188, 122648280, 122654225, 122654229.
7) O-Phospho-L-homoserine => L-Cystathionine. O-Phospho-L-homoserine + L-Cysteine <=> L-Cystathionine + Orthophosphate (R13363, EC 2.5.1.160). Catalysed by plant cystathionine gamma-synthase: 122654147, 122671282.
8) L-Cystathionine => L-Homocysteine. L-Cystathionine + H2O <=> L-Homocysteine + Ammonia + Pyruvate (R01286, EC 4.4.1.13). Catalysed by cysteine-S-conjugate beta-lyase: 122644725.
9) L-Homocysteine => L-Methionine. 5-Methyltetrahydropteroyltri-L-glutamate + L-Homocysteine <=> Tetrahydropteroyltri-L-glutamate + L-Methionine (R04405, EC 2.1.1.14). Catalysed by 5-methyltetrahydropteroyltriglutamate--homocysteine methyltransferase: 122649760, 122659855, 122671348.

## Reaction sequence 5
1) Phosphoenolpyruvate + D-Erythrose 4-phosphate => 2-Dehydro-3-deoxy-D-arabino-heptonate 7-phosphate. Phosphoenolpyruvate + D-Erythrose 4-phosphate + H2O <=> 2-Dehydro-3-deoxy-D-arabino-heptonate 7-phosphate + Orthophosphate (R01826, EC 2.5.1.54). Catalysed by 3-deoxy-7-phosphoheptulonate synthase: 122648982, 122662198, 122664305, 122667678.
2) 2-Dehydro-3-deoxy-D-arabino-heptonate 7-phosphate => 3-Dehydroquinate. 2-Dehydro-3-deoxy-D-arabino-heptonate 7-phosphate <=> 3-Dehydroquinate + Orthophosphate (R03083, EC 4.2.3.4). Catalysed by 3-dehydroquinate synthase: 122658415, 122661525.
3) 3-Dehydroquinate => 3-Dehydroshikimate. 3-Dehydroquinate <=> 3-Dehydroshikimate + H2O (R03084, EC 4.2.1.10). Catalysed by 3-dehydroquinate dehydratase / shikimate dehydrogenase: 122658370, 122658372, 122668115, 122669743.
4) 3-Dehydroshikimate => Shikimate. Shikimate + NADP+ <=> 3-Dehydroshikimate + NADPH + H+ (R02413, EC 1.1.1.25). Catalysed by 3-dehydroquinate dehydratase / shikimate dehydrogenase: 122658370, 122658372, 122668115, 122669743.
5) Shikimate => Shikimate 3-phosphate. ATP + Shikimate <=> ADP + Shikimate 3-phosphate (R02412, EC 2.7.1.71). Catalysed by shikimate kinase: 122649050, 122667661.
6) Shikimate 3-phosphate => 5-O-(1-Carboxyvinyl)-3-phosphoshikimate. Phosphoenolpyruvate + Shikimate 3-phosphate <=> Orthophosphate + 5-O-(1-Carboxyvinyl)-3-phosphoshikimate (R03460, EC 2.5.1.19). Catalysed by 3-phosphoshikimate 1-carboxyvinyltransferase: 122664340, 122664428.
7) 5-O-(1-Carboxyvinyl)-3-phosphoshikimate => Chorismate. 5-O-(1-Carboxyvinyl)-3-phosphoshikimate <=> Chorismate + Orthophosphate (R01714, EC 4.2.3.5). Catalysed by chorismate synthase: 122649766.

## Reaction sequence 6
1) Chorismate => Anthranilate. Chorismate + Ammonia <=> Anthranilate + Pyruvate + H2O (R00985, EC 4.1.3.27). Catalysed by anthranilate synthase component I: 122643665, 122649902, 122667820; anthranilate synthase component II: 122646805. Alternatively: Chorismate + L-Glutamine <=> Anthranilate + Pyruvate + L-Glutamate (R00986, EC 4.1.3.27). Catalysed by anthranilate synthase component I: 122643665, 122649902, 122667820; anthranilate synthase component II: 122646805.
2) Anthranilate => N-(5-Phospho-D-ribosyl)anthranilate. N-(5-Phospho-D-ribosyl)anthranilate + Diphosphate <=> Anthranilate + 5-Phospho-alpha-D-ribose 1-diphosphate (R01073, EC 2.4.2.18). Catalysed by anthranilate phosphoribosyltransferase: 122649450, 122656990, 122671270.
3) N-(5-Phospho-D-ribosyl)anthranilate <=> 1-(2-Carboxyphenylamino)-1-deoxy-D-ribulose 5-phosphate (R03509, EC 5.3.1.24). Catalysed by phosphoribosylanthranilate isomerase: 122670969.
4) 1-(2-Carboxyphenylamino)-1-deoxy-D-ribulose 5-phosphate => Indoleglycerol phosphate. 1-(2-Carboxyphenylamino)-1-deoxy-D-ribulose 5-phosphate <=> Indoleglycerol phosphate + CO2 + H2O (R03508, EC 4.1.1.48). Catalysed by indole-3-glycerol phosphate synthase: 122641130, 122661971.
5) Indoleglycerol phosphate => L-Tryptophan. L-Serine + Indoleglycerol phosphate <=> L-Tryptophan + D-Glyceraldehyde 3-phosphate + H2O (R02722, EC 4.2.1.20). Catalysed by tryptophan synthase alpha chain: 122641947; tryptophan synthase beta chain: 122640838, 122641816, 122643144; tryptophan synthase beta chain: 122671694.

## Reaction sequence 7
1) L-Glutamate => N-Acetyl-L-glutamate. Acetyl-CoA + L-Glutamate <=> CoA + N-Acetyl-L-glutamate (R00259, EC 2.3.1.1). Catalysed by glutamate N-acetyltransferase / amino-acid N-acetyltransferase: 122648545; amino-acid N-acetyltransferase: 122659741, 122662398.
2) N-Acetyl-L-glutamate => N-Acetyl-L-glutamate 5-phosphate. ATP + N-Acetyl-L-glutamate <=> ADP + N-Acetyl-L-glutamate 5-phosphate (R02649, EC 2.7.2.8). Catalysed by acetylglutamate kinase: 122645736.
3) N-Acetyl-L-glutamate 5-phosphate => N-Acetyl-L-glutamate 5-semialdehyde. N-Acetyl-L-glutamate 5-semialdehyde + Orthophosphate + NADP+ <=> N-Acetyl-L-glutamate 5-phosphate + NADPH + H+ (R03443, EC 1.2.1.38). Catalysed by N-acetyl-gamma-glutamyl-phosphate reductase: 122660386, 122662458.
4) N-Acetyl-L-glutamate 5-semialdehyde => N-Acetylornithine. N-Acetylornithine + 2-Oxoglutarate <=> N-Acetyl-L-glutamate 5-semialdehyde + L-Glutamate (R02283, EC 2.6.1.11). Catalysed by acetylornithine aminotransferase: 122640383, 122651307.
5) N-Acetylornithine => L-Ornithine. N-Acetylornithine + H2O <=> Acetate + L-Ornithine (R00669, EC 3.5.1.14, 3.5.1.16). Catalysed by acetylornithine deacetylase: 122646749, 122666273; aminoacylase: 122659862, 122662214, 122662713, 122662714, 122662715, 122662798, 122662799. Alternatively: N-Acetylornithine + L-Glutamate <=> L-Ornithine + N-Acetyl-L-glutamate (R02282, EC 2.3.1.35). Catalysed by glutamate N-acetyltransferase / amino-acid N-acetyltransferase: 122648545.

## Reaction sequence 8
1) Glycerone phosphate <=> D-Glyceraldehyde 3-phosphate. D-Glyceraldehyde 3-phosphate <=> Glycerone phosphate (R01015, EC 5.3.1.1). Catalysed by triosephosphate isomerase (TIM): 122640023, 122658576, 122661285, 122668264.
2) D-Glyceraldehyde 3-phosphate <=> 3-Phospho-D-glyceroyl phosphate. D-Glyceraldehyde 3-phosphate + Orthophosphate + NAD+ <=> 3-Phospho-D-glyceroyl phosphate + NADH + H+ (R01061, EC 1.2.1.12). Catalysed by glyceraldehyde 3-phosphate dehydrogenase (phosphorylating): 122640592, 122651555, 122655686, 122671648.
3) 3-Phospho-D-glyceroyl phosphate <=> 3-Phospho-D-glycerate. ATP + 3-Phospho-D-glycerate <=> ADP + 3-Phospho-D-glyceroyl phosphate (R01512, EC 2.7.2.3). Catalysed by phosphoglycerate kinase: 122640924, 122640926, 122650193, 122650194, 122655091.
4) 3-Phospho-D-glycerate <=> 2-Phospho-D-glycerate. 2-Phospho-D-glycerate <=> 3-Phospho-D-glycerate (R01518, EC 5.4.2.11, 5.4.2.12). Catalysed by 2,3-bisphosphoglycerate-dependent phosphoglycerate mutase: 122641017, 122669698; 2,3-bisphosphoglycerate-independent phosphoglycerate mutase: 122649557, 122655805; 2,3-bisphosphoglycerate-dependent phosphoglycerate mutase: 122657313.
5) 2-Phospho-D-glycerate <=> Phosphoenolpyruvate. 2-Phospho-D-glycerate <=> Phosphoenolpyruvate + H2O (R00658, EC 4.2.1.11). Catalysed by enolase 1/2/3: 122645270, 122653615, 122664539, 122666237, 122671719.
6) Phosphoenolpyruvate => Pyruvate. ATP + Pyruvate <=> ADP + Phosphoenolpyruvate (R00200, EC 2.7.1.40). Catalysed by pyruvate kinase: 122642494, 122644241, 122646334, 122650236, 122652561, 122655565, 122662067, 122663673, 122665030, 122665925, 122669492, 122671637.

## Reaction sequence 9
1) D-Fructose 6-phosphate + D-Glyceraldehyde 3-phosphate <=> D-Erythrose 4-phosphate + D-Xylulose 5-phosphate (R01067, EC 2.2.1.1). Catalysed by transketolase: 122650485, 122663987, 122664424.
2) D-Erythrose 4-phosphate + D-Fructose 6-phosphate <=> Sedoheptulose 7-phosphate + D-Glyceraldehyde 3-phosphate. Sedoheptulose 7-phosphate + D-Glyceraldehyde 3-phosphate <=> D-Erythrose 4-phosphate + D-Fructose 6-phosphate (R08575, EC 2.2.1.2). Catalysed by transaldolase: 122656018, 122664477, 122671104.
3) Sedoheptulose 7-phosphate + D-Glyceraldehyde 3-phosphate <=> D-Ribose 5-phosphate + D-Xylulose 5-phosphate (R01641, EC 2.2.1.1). Catalysed by transketolase: 122650485, 122663987, 122664424.
4) D-Xylulose 5-phosphate <=> D-Ribulose 5-phosphate. D-Ribulose 5-phosphate <=> D-Xylulose 5-phosphate (R01529, EC 5.1.3.1). Catalysed by ribulose-phosphate 3-epimerase: 122654350, 122654697, 122671026.
5) D-Ribulose 5-phosphate <=> D-Ribose 5-phosphate. D-Ribose 5-phosphate <=> D-Ribulose 5-phosphate (R01056, EC 5.3.1.6). Catalysed by ribose 5-phosphate isomerase A: 122639472, 122642052, 122643937, 122646587, 122652725, 122669039, 122671268.

## Reaction sequence 10
1) Oxaloacetate + Acetyl-CoA => Citrate. Citrate + CoA <=> Acetyl-CoA + H2O + Oxaloacetate (R00351, EC 2.3.3.1). Catalysed by citrate synthase: 122642972, 122651871.
2) Citrate => Isocitrate. Citrate <=> cis-Aconitate + H2O (R01325, EC 4.2.1.3). Catalysed by aconitate hydratase: 122639836, 122641813, 122661448. Then: Isocitrate <=> cis-Aconitate + H2O (R01900, EC 4.2.1.3). Catalysed by aconitate hydratase: 122639836, 122641813, 122661448. Alternatively: Citrate <=> Isocitrate (R01324, EC 4.2.1.3). Catalysed by aconitate hydratase: 122639836, 122641813, 122661448.
3) Isocitrate => 2-Oxoglutarate. Isocitrate + NADP+ <=> Oxalosuccinate + NADPH + H+ (R01899, EC 1.1.1.42). Catalysed by isocitrate dehydrogenase: 122651747, 122670846. Then: Oxalosuccinate <=> 2-Oxoglutarate + CO2 (R00268, EC 1.1.1.42). Catalysed by isocitrate dehydrogenase: 122651747, 122670846. Alternatively: Isocitrate + NADP+ <=> 2-Oxoglutarate + CO2 + NADPH + H+ (R00267, EC 1.1.1.42). Catalysed by isocitrate dehydrogenase: 122651747, 122670846. Alternatively: Isocitrate + NAD+ <=> 2-Oxoglutarate + CO2 + NADH + H+ (R00709, EC 1.1.1.41). Catalysed by isocitrate dehydrogenase (NAD+): 122642693, 122647192, 122652186, 122667697, 122668854.

## Reaction sequence 11
1) Chorismate <=> Prephenate (R01715, EC 5.4.99.5). Catalysed by chorismate mutase: 122646129, 122656266, 122671090.
2) Prephenate => L-Arogenate. Oxaloacetate + L-Arogenate <=> L-Aspartate + Prephenate (R01731, EC 2.6.1.78). Catalysed by bifunctional aspartate aminotransferase and glutamate/aspartate-prephenate aminotransferase: 122666669. Alternatively: L-Arogenate + 2-Oxoglutarate <=> Prephenate + L-Glutamate (R07276, EC 2.6.1.79). Catalysed by bifunctional aspartate aminotransferase and glutamate/aspartate-prephenate aminotransferase: 122666669.
3) L-Arogenate => L-Phenylalanine. L-Arogenate <=> L-Phenylalanine + H2O + CO2 (R00691, EC 4.2.1.51, 4.2.1.91). Catalysed by arogenate/prephenate dehydratase: 122641154, 122642568, 122648830, 122649566, 122663219, 122671541, 122672421.

## Reaction sequence 12
1) 3-Phospho-D-glycerate <=> 3-Phosphonooxypyruvate. 3-Phospho-D-glycerate + NAD+ <=> 3-Phosphonooxypyruvate + NADH + H+ (R01513, EC 1.1.1.95). Catalysed by D-3-phosphoglycerate dehydrogenase / 2-oxoglutarate reductase: 122658597, 122660587, 122662181.
2) 3-Phosphonooxypyruvate <=> O-Phospho-L-serine. O-Phospho-L-serine + 2-Oxoglutarate <=> 3-Phosphonooxypyruvate + L-Glutamate (R04173, EC 2.6.1.52). Catalysed by phosphoserine aminotransferase: 122641767.
3) O-Phospho-L-serine => L-Serine. O-Phospho-L-serine + H2O <=> L-Serine + Orthophosphate (R00582, EC 3.1.3.3). Catalysed by phosphoserine phosphatase: 122639368, 122666755.

## Reaction sequence 13
1) L-Glutamate => L-Glutamyl 5-phosphate. ATP + L-Glutamate <=> ADP + L-Glutamyl 5-phosphate (R00239, EC 2.7.2.11). Catalysed by delta-1-pyrroline-5-carboxylate synthetase: 122644140, 122652005.
2) L-Glutamyl 5-phosphate => L-Glutamate 5-semialdehyde. L-Glutamate 5-semialdehyde + Orthophosphate + NADP+ <=> L-Glutamyl 5-phosphate + NADPH + H+ (R03313, EC 1.2.1.41). Catalysed by delta-1-pyrroline-5-carboxylate synthetase: 122644140, 122652005.
3) L-Glutamate 5-semialdehyde => (S)-1-Pyrroline-5-carboxylate. L-Glutamate 5-semialdehyde <=> (S)-1-Pyrroline-5-carboxylate + H2O (R03314). Non-enzymatic.
4) (S)-1-Pyrroline-5-carboxylate => L-Proline. L-Proline + NADP+ <=> (S)-1-Pyrroline-5-carboxylate + NADPH + H+ (R01251, EC 1.5.1.2). Catalysed by pyrroline-5-carboxylate reductase: 122649569, 122666921.

## Reaction sequence 14
1) Carbamoyl phosphate + L-Ornithine => L-Citrulline. Carbamoyl phosphate + L-Ornithine <=> Orthophosphate + L-Citrulline (R01398, EC 2.1.3.3). Catalysed by ornithine carbamoyltransferase: 122660364.
2) L-Citrulline + L-Aspartate => N-(L-Arginino)succinate. ATP + L-Citrulline + L-Aspartate <=> AMP + Diphosphate + N-(L-Arginino)succinate (R01954, EC 6.3.4.5). Catalysed by argininosuccinate synthase: 122654080, 122670719.
3) N-(L-Arginino)succinate => L-Arginine + Fumarate. N-(L-Arginino)succinate <=> Fumarate + L-Arginine (R01086, EC 4.3.2.1). Catalysed by argininosuccinate lyase: 122658477.

## Reaction sequence 15
1) L-Serine => O-Acetyl-L-serine. L-Serine + Acetyl-CoA <=> O-Acetyl-L-serine + CoA (R00586, EC 2.3.1.30). Catalysed by serine O-acetyltransferase: 122640223, 122641069, 122643668, 122643669, 122653539, 122657907.
2) O-Acetyl-L-serine + Hydrogen sulfide => L-Cysteine. O-Acetyl-L-serine + Hydrogen sulfide <=> L-Cysteine + Acetate (R00897, EC 2.5.1.47). Catalysed by cysteine synthase: 122639993, 122643960, 122648569, 122648570, 122648572, 122648573, 122655758; L-3-cyanoalanine synthase/ cysteine synthase: 122662430, 122662748.

## Reaction sequence 16
1) Chorismate => Prephenate. Reaction R01715 (122646129, 122656266, 122671090), as in step 1 of reaction sequence 11.
2) Prephenate => Phenylpyruvate. Prephenate <=> Phenylpyruvate + H2O + CO2 (R01373, EC 4.2.1.51, 4.2.1.91). Catalysed by arogenate/prephenate dehydratase: 122641154, 122642568, 122648830, 122649566, 122663219, 122671541, 122672421.
3) Phenylpyruvate => L-Phenylalanine. L-Phenylalanine + 2-Oxoglutarate <=> Phenylpyruvate + L-Glutamate (R00694, EC 2.6.1.1, 2.6.1.9). Catalysed by aspartate aminotransferase, chloroplastic: 122651837; histidinol-phosphate aminotransferase: 122661579, 122668734; aspartate aminotransferase, cytoplasmic: 122670872; aspartate aminotransferase, mitochondrial: 122639403, 122649478, 122671942; bifunctional aspartate aminotransferase and glutamate/aspartate-prephenate aminotransferase: 122666669.

## Reaction sequence 17 (genes listed for only part of it)
1) Pyruvate => (R)-2-Methylmalate. Reaction R07399. No gene is listed for this step.
2) (R)-2-Methylmalate => 2-Methylmaleate. (R)-2-Methylmalate <=> 2-Methylmaleate + H2O (R03896, EC 4.2.1.35). Catalysed by 3-isopropylmalate/(R)-2-methylmalate dehydratase large subunit: 122655632; 3-isopropylmalate/(R)-2-methylmalate dehydratase small subunit: 122654467, 122655668.
3) 2-Methylmaleate => D-erythro-3-Methylmalate. 2-Methylmaleate + H2O <=> D-erythro-3-Methylmalate (R03898, EC 4.2.1.35). Catalysed by 3-isopropylmalate/(R)-2-methylmalate dehydratase large subunit: 122655632; 3-isopropylmalate/(R)-2-methylmalate dehydratase small subunit: 122654467, 122655668.
4) D-erythro-3-Methylmalate => 2-Oxobutanoate. 2-Oxobutanoate + CO2 + NADH + H+ <=> D-erythro-3-Methylmalate + NAD+ (R00994, EC 1.1.1.85). Catalysed by 3-isopropylmalate dehydrogenase: 122646615.

## Further reactions
* N-Acetyl-L-citrulline => L-Citrulline. N-Acetyl-L-citrulline + H2O <=> Acetate + L-Citrulline (R09107, EC 3.5.1.16). Catalysed by acetylornithine deacetylase: 122646749, 122666273.
* L-Threonine => 2-Oxobutanoate. L-Threonine <=> 2-Oxobutanoate + Ammonia (R00996, EC 4.3.1.19). Catalysed by threonine dehydratase: 122650139.
* L-Methionine => S-Adenosyl-L-methionine. Orthophosphate + Diphosphate + S-Adenosyl-L-methionine <=> ATP + L-Methionine + H2O (R00177, EC 2.5.1.6). Catalysed by S-adenosylmethionine synthetase: 122645767, 122651408, 122654282, 122670963.
* L-Arginine => L-Ornithine + Urea. L-Arginine + H2O <=> L-Ornithine + Urea (R00551, EC 3.5.3.1). Catalysed by arginase: 122665376, 122666038, 122671700.
* O-Phospho-L-homoserine => L-Threonine. O-Phospho-L-homoserine + H2O <=> L-Threonine + Orthophosphate (R01466, EC 4.2.3.1). Catalysed by threonine synthase: 122656282, 122666601.
* D-Fructose 6-phosphate <=> D-Fructose 1,6-bisphosphate. ATP + D-Fructose 6-phosphate <=> ADP + D-Fructose 1,6-bisphosphate (R00756, EC 2.7.1.11). Catalysed by 6-phosphofructokinase 1: 122641028, 122644131, 122653474, 122659801, 122660034, 122662233, 122665026, 122667728.
* D-Fructose 1,6-bisphosphate <=> D-Glyceraldehyde 3-phosphate. D-Fructose 1,6-bisphosphate <=> Glycerone phosphate + D-Glyceraldehyde 3-phosphate (R01068, EC 4.1.2.13). Catalysed by fructose-bisphosphate aldolase, class I: 122639384, 122643992, 122645727, 122651685, 122651786, 122651787, 122652288, 122654188, 122658015, 122661350, 122663317, 122669360.
* 3-(4-Hydroxyphenyl)pyruvate => L-Tyrosine. L-Tyrosine + 2-Oxoglutarate <=> 3-(4-Hydroxyphenyl)pyruvate + L-Glutamate (R00734, EC 2.6.1.1, 2.6.1.9). Catalysed by aspartate aminotransferase, chloroplastic: 122651837; histidinol-phosphate aminotransferase: 122661579, 122668734; aspartate aminotransferase, cytoplasmic: 122670872; aspartate aminotransferase, mitochondrial: 122639403, 122649478, 122671942; bifunctional aspartate aminotransferase and glutamate/aspartate-prephenate aminotransferase: 122666669.
* L-Arogenate => L-Tyrosine. L-Arogenate + NADP+ <=> L-Tyrosine + CO2 + NADPH + H+ (R00733, EC 1.3.1.78). Catalysed by arogenate dehydrogenase (NADP+), plant: 122638751, 122643325, 122649727, 122651020, 122652194, 122660366.
* D-Ribose 5-phosphate => 5-Phospho-alpha-D-ribose 1-diphosphate. ATP + D-Ribose 5-phosphate <=> AMP + 5-Phospho-alpha-D-ribose 1-diphosphate (R01049, EC 2.7.6.1). Catalysed by ribose-phosphate pyrophosphokinase: 122646508, 122664967.
* 3-Methyl-2-oxobutanoic acid => alpha-Isopropylmalate. alpha-Isopropylmalate + CoA <=> Acetyl-CoA + 3-Methyl-2-oxobutanoic acid + H2O (R01213, EC 2.3.3.13). Catalysed by 2-isopropylmalate synthase: 122640132, 122660345, 122671366.
* alpha-Isopropylmalate => (2R,3S)-3-Isopropylmalate. (2R,3S)-3-Isopropylmalate <=> alpha-Isopropylmalate (R10170, EC 4.2.1.33). Catalysed by 3-isopropylmalate/(R)-2-methylmalate dehydratase large subunit: 122655632; 3-isopropylmalate/(R)-2-methylmalate dehydratase small subunit: 122654467, 122655668.
* (2R,3S)-3-Isopropylmalate => 4-Methyl-2-oxopentanoate. (2R,3S)-3-Isopropylmalate + NAD+ <=> 4-Methyl-2-oxopentanoate + CO2 + NADH + H+ (R10052, EC 1.1.1.85). Catalysed by 3-isopropylmalate dehydrogenase: 122646615.
* L-Aspartate <=> Oxaloacetate. L-Aspartate + 2-Oxoglutarate <=> Oxaloacetate + L-Glutamate (R00355, EC 2.6.1.1). Catalysed by aspartate aminotransferase, chloroplastic: 122651837; aspartate aminotransferase, cytoplasmic: 122670872; aspartate aminotransferase, mitochondrial: 122639403, 122649478, 122671942.
* L-Aspartate => L-Asparagine. ATP + L-Aspartate + L-Glutamine + H2O <=> AMP + Diphosphate + L-Asparagine + L-Glutamate (R00578, EC 6.3.5.4). Catalysed by asparagine synthase (glutamine-hydrolysing): 122639195, 122648729, 122667175, 122671076.
* L-Glutamate => L-Glutamine. ATP + L-Glutamate + Ammonia <=> ADP + Orthophosphate + L-Glutamine (R00253, EC 6.3.1.2). Catalysed by glutamine synthetase: 122645865, 122655634, 122664858, 122667196.
* L-Threonine <=> Glycine. L-Threonine <=> Glycine + Acetaldehyde (R00751, EC 4.1.2.48). Catalysed by threonine aldolase: 122645798.
* Glycine <=> L-Serine. 5,10-Methylenetetrahydrofolate + Glycine + H2O <=> Tetrahydrofolate + L-Serine (R00945, EC 2.1.2.1). Catalysed by glycine hydroxymethyltransferase: 122654793, 122656338, 122657951, 122658461, 122660800, 122661680, 122667794, 122672690.
* L-Serine => Pyruvate. L-Serine <=> Pyruvate + Ammonia (R00220, EC 4.3.1.19). Catalysed by threonine dehydratase: 122650139.
* 2-Oxoglutarate <=> L-Glutamate. L-Alanine + 2-Oxoglutarate <=> Pyruvate + L-Glutamate (R00258, EC 2.6.1.2). Catalysed by alanine transaminase: 122669085; glutamate--glyoxylate aminotransferase: 122672852.
* (S)-1-Pyrroline-5-carboxylate => L-Proline. L-Proline + NAD+ <=> (S)-1-Pyrroline-5-carboxylate + NADH + H+ (R01248, EC 1.5.1.2). Catalysed by pyrroline-5-carboxylate reductase: 122649569, 122666921.
* O-Phospho-L-serine => L-Cysteine. O-Phospho-L-serine + Hydrogen sulfide <=> L-Cysteine + Orthophosphate (R07274, EC 2.5.1.47). Catalysed by cysteine synthase: 122639993, 122643960, 122648569, 122648570, 122648572, 122648573, 122655758.
* O-Acetyl-L-serine => S-Sulfo-L-cysteine. O-Acetyl-L-serine + Thiosulfate <=> S-Sulfo-L-cysteine + Acetate (R03132, EC 2.5.1.144). Catalysed by S-sulfo-L-cysteine synthase (O-acetyl-L-serine-dependent): 122652568.
* L-Histidinol => L-Histidine. L-Histidinol + 2 NAD+ + H2O <=> L-Histidine + 2 NADH + 2 H+ (R01158, EC 1.1.1.23). Catalysed by histidinol dehydrogenase: 122649593.
* L-Leucine <=> 4-Methyl-2-oxopentanoate. L-Leucine + 2-Oxoglutarate <=> 4-Methyl-2-oxopentanoate + L-Glutamate (R01090, EC 2.6.1.42). Catalysed by branched-chain amino acid aminotransferase: 122657101, 122660579, 122661033, 122667626.

## Other genes on the map
* 122640469: glutamate synthase 1 [NADH], chloroplastic-like isoform X1 [K00264; EC 1.4.1.14]
* 122666202: glutamate synthase 1 [NADH], chloroplastic [K00264; EC 1.4.1.14]

This pathway is Biosynthesis of amino acids - Telopea speciosissima (New South Wales waratah).
KEGG pathway tss01230
Class: Pathway map

## Modules complete in this genome
* Lysine biosynthesis, DAP aminotransferase pathway, aspartate => lysine (M00527)
* Valine/isoleucine biosynthesis, pyruvate => valine / 2-oxobutanoate => isoleucine (M00019)
* Serine biosynthesis, glycerate-3P => serine (M00020)
* Cysteine biosynthesis, serine => cysteine (M00021)
* Shikimate pathway, phosphoenolpyruvate + erythrose-4P => chorismate (M00022)
* Tryptophan biosynthesis, chorismate => tryptophan (M00023)
* Histidine biosynthesis, PRPP => histidine (M00026)
* Ornithine biosynthesis, glutamate => ornithine (M00028)
* Tyrosine biosynthesis, chorismate => arogenate => tyrosine (M00040)
* Citrate cycle, first carbon oxidation, oxaloacetate => 2-oxoglutarate (M00010)
* Glycolysis, core module involving three-carbon compounds (M00002)
* PRPP biosynthesis, ribose-5P => PRPP (M00005)
* Pentose phosphate pathway, non-oxidative phase, fructose-6P => ribose-5P (M00007)
* Proline biosynthesis, glutamate => proline (M00015)
* Methionine biosynthesis, aspartate => homoserine => methionine (M00017)
* Threonine biosynthesis, aspartate => homoserine => threonine (M00018)
* Isoleucine biosynthesis, threonine => 2-oxobutanoate => isoleucine (M00570)
* Leucine biosynthesis, 2-oxoisovalerate => 2-oxoisocaproate (M00432)
* Arginine biosynthesis, ornithine => arginine (M00844)
* Phenylalanine biosynthesis, chorismate => arogenate => phenylalanine (M00910)
